One subsystem of bigg_universe (cdanielmachado/carveme), a genome-scale metabolic model of an organism or community that the file does not name: 572 reactions (part 2 of 3).
The model file names no subsystems; reactions are grouped by the subsystem or pathway that their identifiers have in BiGG, VMH, KEGG or MetaCyc, so a group may be only a fragment of its pathway.

167. Exit of cerivastatin-M24 into hepatic vein
   Cerivastatin-M24 [cytosol] ⇌ Cerivastatin-M24 [extracellular space]

168. Glucuronidation of cerivastatin-M1
   Cerivastatin-M1 + UDP-D-glucuronate ⇌ Cerivastatin-M1-glucuronide + H+ + UDP  (endoplasmic reticulum)

169. Beta-glucuronidase of cerivastatin-M23-glucuronide to M23 form
   Cerivastatin-M23-glucuronide + H2O ⇌ Cerivastatin-M23 + D-Glucuronate  (endoplasmic reticulum)

170. Hydroxylation of cerivastatin to M23 in hepatocytes
   Cerivastatin + H+ + NADPH + O2 ⇌ Cerivastatin-M23 + H2O + NADP+  (endoplasmic reticulum)

171. Glucuronidation of cerivastatin-M23
   Cerivastatin-M23 + UDP-D-glucuronate ⇌ Cerivastatin-M23-glucuronide + H+ + UDP  (endoplasmic reticulum)

172. Spontaneous conversion of glucuronide to lactone form of pitavastatin in hepatocytes
   Pitavastatin-glucuronide ⇌ 2 D-Glucuronate + Pitavastatin-lactone  (endoplasmic reticulum)

173. Spontaneous conversion to rosuvastatin-5S-lactone in hepatocytes
   Rosuvastatin-glucuronide ⇌ 2 D-Glucuronate + Rosuvastatin-5S-lactone  (endoplasmic reticulum)

174. Beta-glucuronidase of rosuvastatin-glucuronide in hepatocytes
   2 H2O + Rosuvastatin-glucuronide ⇌ 2 D-Glucuronate + 2 H+ + Rosuvastatin  (endoplasmic reticulum)

175. Beta-glucuronidation of simvastatin-acyl-glucuronide to simvastatin dihydroxy acid form
   H2O + Simvastatin-acyl-glucuronide ⇌ D-Glucuronate + H+ + Simvastatin dihydroxy acid form  (endoplasmic reticulum)

176. Spontaneous conversion of glucuronide to lactone form of simvastatin
   Simvastatin-acyl-glucuronide ⇌ D-Glucuronate + Simvastatin lactone form  (endoplasmic reticulum)

177. Spontaneous conversion of glucuronide to trans-lactone-fluvastatin in hepatocytes
   Fluvstatin-glucuronide ⇌ D-Glucuronate + Trans-lactone-fluvastatin  (endoplasmic reticulum)

178. Hydrolysis of lactone to fluvastatin in hepatocytes
   H2O + Trans-lactone-fluvastatin ⇌ Fluvastatin  (endoplasmic reticulum)

179. Oxidation of fluvastatin to 5-hydroxy-fluvastatin in hepatocytes
   Fluvastatin + H+ + NADPH + O2 ⇌ 5-hydroxy-fluvastatin + H2O + NADP+  (endoplasmic reticulum)

180. Glucuronidation of 5-hydroxy-fluvastatin
   5-hydroxy-fluvastatin + UDP-D-glucuronate ⇌ 5-hydroxy-fluvastatin-glucuronide + H+ + UDP  (endoplasmic reticulum)

181. 5OHFVSGLUitr
   5-hydroxy-fluvastatin-glucuronide [cytosol] ⇌ 5-hydroxy-fluvastatin-glucuronide [endoplasmic reticulum]

182. 5OHFVSitr
   5-hydroxy-fluvastatin [endoplasmic reticulum] ⇌ 5-hydroxy-fluvastatin [cytosol]

183. Efflux of 5-hydroxy-fluvastatin into bile for excretion into faeces
   5-hydroxy-fluvastatin [cytosol] + ATP [cytosol] + H2O [cytosol] ⇌ 5-hydroxy-fluvastatin [extracellular space] + ADP [cytosol] + H+ [cytosol] + Phosphate [cytosol]

184. Glucuronidation of 6-hydroxy-fluvastatin
   5-hydroxy-fluvastatin + UDP-D-glucuronate ⇌ 6-hydroxy-fluvastatin-glucuronide + H+ + UDP  (endoplasmic reticulum)

185. 6OHFVSGLUitr
   6-hydroxy-fluvastatin-glucuronide [cytosol] ⇌ 6-hydroxy-fluvastatin-glucuronide [endoplasmic reticulum]

186. Oxidation of fluvastatin to 6-hydroxy-fluvastatin in hepatocytes
   Fluvastatin + H+ + NADPH + O2 ⇌ 6-hydroxy-fluvastatin + H2O + NADP+  (endoplasmic reticulum)

187. 6OHFVSitr
   6-hydroxy-fluvastatin [cytosol] ⇌ 6-hydroxy-fluvastatin [endoplasmic reticulum]

188. Glucuronidation of fluvastatin
   Fluvastatin + UDP-D-glucuronate ⇌ Fluvstatin-glucuronide + H+ + UDP  (endoplasmic reticulum)

189. FVSitr
   Fluvastatin [cytosol] ⇌ Fluvastatin [endoplasmic reticulum]

190. TLACFVSitr
   Trans-lactone-fluvastatin [endoplasmic reticulum] ⇌ Trans-lactone-fluvastatin [cytosol]

191. Exit of trans-lactone-fluvastatin into hepatic vein for excretion in urine
   Trans-lactone-fluvastatin [cytosol] ⇌ Trans-lactone-fluvastatin [extracellular space]

192. Formation of 3,5-dihydrodoil simvastatin
   H+ + NADPH + O2 + Simvastatin lactone form ⇌ 3',5'-dihydrodiol-simvastatin-lactone form + H2O + NADP+  (endoplasmic reticulum)

193. 35DSMVitr
   3',5'-dihydrodiol-simvastatin-lactone form [endoplasmic reticulum] ⇌ 3',5'-dihydrodiol-simvastatin-lactone form [cytosol]

194. Efflux of 3,5-dihydrodiol-simvastatin-lactone form into bile
   3',5'-dihydrodiol-simvastatin-lactone form [cytosol] + ATP [cytosol] + H2O [cytosol] ⇌ 3',5'-dihydrodiol-simvastatin-lactone form [extracellular space] + ADP [cytosol] + H+ [cytosol] + Phosphate [cytosol]

195. Oxidation of simvastatin to 6-beta-hydroxy simvastatin
   H+ + NADPH + O2 + Simvastatin lactone form ⇌ 6'-beta-hydroxy simvastatin lactone + H2O + NADP+  (endoplasmic reticulum)

196. Acid catalyzed rearrangement of 6-beta-hydroxy-simvastatin to 3-hydroxy simvastatin
   6'-beta-hydroxy simvastatin lactone ⇌ 3'-hydroxy-simvastatin-lactone form  (endoplasmic reticulum)

197. 3HSMVitr
   3'-hydroxy-simvastatin-lactone form [endoplasmic reticulum] ⇌ 3'-hydroxy-simvastatin-lactone form [cytosol]

198. Conversion of 3-hydroxy simvastatin lactone to acid form
   3'-hydroxy-simvastatin-lactone form + H2O ⇌ 3'-hydroxy-simvastatin-acid form + H+  (cytosol)

199. Efflux of 3-hydroxy-simvastatin-acid form into bile
   3'-hydroxy-simvastatin-acid form [cytosol] + ATP [cytosol] + H2O [cytosol] ⇌ 3'-hydroxy-simvastatin-acid form [extracellular space] + ADP [cytosol] + H+ [cytosol] + Phosphate [cytosol]

200. 6HSMVitr
   6'-beta-hydroxy simvastatin lactone [endoplasmic reticulum] ⇌ 6'-beta-hydroxy simvastatin lactone [cytosol]

201. Conversion of 6-beta-hydroxy simvastatin lactone to acid form
   6'-beta-hydroxy simvastatin lactone + H2O ⇌ 6'-beta-hydroxy simvastatin acid + H+  (cytosol)

202. Efflux of 6-beta-hydroxy simvastatin acid into bile
   6'-beta-hydroxy simvastatin acid [cytosol] + ATP [cytosol] + H2O [cytosol] ⇌ 6'-beta-hydroxy simvastatin acid [extracellular space] + ADP [cytosol] + H+ [cytosol] + Phosphate [cytosol]

203. Oxidation of simvastatin to 6-exomethylene lactone form
   H+ + NADPH + O2 + Simvastatin lactone form ⇌ 6'-exomethylene-simvastatin-lactone form + 2 H2O + NADP+  (endoplasmic reticulum)

204. Oxidation of 6-exomethylene simvastatin to 6-beta-hydroxy carboxy simvastatin lactone form
   6'-exomethylene-simvastatin-lactone form + NADPH + 2 O2 ⇌ 6'-beta-carboxy-simvastatin-lactone form + Hydrogen peroxide + NADP+  (endoplasmic reticulum)

205. 6CSMVitr
   6'-beta-carboxy-simvastatin-lactone form [cytosol] ⇌ 6'-beta-carboxy-simvastatin-lactone form [endoplasmic reticulum]

206. Oxidation of 6-exomethylene simvastatin to 6-beta-hydroxy methyl simvastatin
   6'-exomethylene-simvastatin-lactone form + H2O + H+ + NADPH + O2 ⇌ 6'-beta-hydroxy-methyl-simvastatin-lactone form + Hydrogen peroxide + NADP+  (endoplasmic reticulum)

207. 6HMSMVitr
   6'-beta-hydroxy-methyl-simvastatin-lactone form [cytosol] ⇌ 6'-beta-hydroxy-methyl-simvastatin-lactone form [endoplasmic reticulum]

208. SMVitr
   Simvastatin lactone form [cytosol] ⇌ Simvastatin lactone form [endoplasmic reticulum]

209. SMVACIDitr
   Simvastatin dihydroxy acid form [cytosol] ⇌ Simvastatin dihydroxy acid form [endoplasmic reticulum]

210. Glucuronidation of the open acid form of simvastatin
   Simvastatin dihydroxy acid form + UDP-D-glucuronate ⇌ Simvastatin-acyl-glucuronide + UDP  (endoplasmic reticulum)

211. Glucuronidation of rosuvastatin in hepatocytes
   Rosuvastatin + 2 UDP-D-glucuronate ⇌ Rosuvastatin-glucuronide + 2 UDP  (endoplasmic reticulum)

212. RSVitr
   Rosuvastatin [cytosol] ⇌ Rosuvastatin [endoplasmic reticulum]

213. RSVLACitr
   Rosuvastatin-5S-lactone [cytosol] ⇌ Rosuvastatin-5S-lactone [endoplasmic reticulum]

214. PTVSTLACitr
   Pitavastatin-lactone [endoplasmic reticulum] ⇌ Pitavastatin-lactone [cytosol]

215. Exit of pravastatin-lactone into hepatic vein
   Pitavastatin-lactone [cytosol] ⇌ Pitavastatin-lactone [extracellular space]

216. Hydrolysis of latone to free acid form of pitavastatin in hepatocytes
   2 H2O + Pitavastatin-lactone ⇌ 2 H+ + Pitavastatin  (endoplasmic reticulum)

217. Glucuronidation of pitavastatin in hepatocytes
   Pitavastatin + 2 UDP-D-glucuronate ⇌ Pitavastatin-glucuronide + 2 UDP  (endoplasmic reticulum)

218. Oxidation of pitavastatin to pitavastatin-M13 in hepatocytes
   H+ + NADPH + 2 O2 + Pitavastatin ⇌ Hydrogen peroxide + NADP+ + Pitavastatin-M13  (endoplasmic reticulum)

219. PTVSTM13itr
   Pitavastatin-M13 [endoplasmic reticulum] ⇌ Pitavastatin-M13 [cytosol]

220. PTVSTM13te
   Pitavastatin-M13 [cytosol] ⇌ Pitavastatin-M13 [extracellular space]

221. Oxidation of pitavastatin to pitavastatin-M3 in hepatocytes
   O2 + Pitavastatin ⇌ 2 H2O + Pitavastatin-M3  (endoplasmic reticulum)

222. PTVSTM3itr
   Pitavastatin-M3 [cytosol] ⇌ Pitavastatin-M3 [endoplasmic reticulum]

223. PTVSTitr
   Pitavastatin [cytosol] ⇌ Pitavastatin [endoplasmic reticulum]

224. Glucuronidation of atorvastatin to atorvastatin ether glucuronide (G1) in hepatocytes
   Atorvastatin-acid + 2 UDP-D-glucuronate ⇌ Atorvastatin-ether-glucuronide -G1 + 2 H+ + 2 UDP  (endoplasmic reticulum)

225. Passive diffusion of atorvastatin into enterocytes
   Atorvastatin-acid [extracellular space] ⇌ Atorvastatin-acid [cytosol]

226. Efflux of atorvastatin acid by P-gp from the enterocytes into lumen
   ATP [cytosol] + Atorvastatin-acid [cytosol] + H2O [cytosol] ⇌ ADP [cytosol] + Atorvastatin-acid [extracellular space] + H+ [cytosol] + Phosphate [cytosol]

227. Lactonization of atorvastatin in hepatocytes
   ATP + Atorvastatin-acid ⇌ AMP + Atorvastatin-lactone + Diphosphate  (cytosol)

228. Uptake of atorvastatin-lactone into hepatocytes
   Atorvastatin-lactone [extracellular space] + Bicarbonate [cytosol] ⇌ Atorvastatin-lactone [cytosol] + Bicarbonate [extracellular space]

229. Passive diffusion of atorvastatin lactone into hepatocytes
   Atorvastatin-lactone [extracellular space] ⇌ Atorvastatin-lactone [cytosol]

230. Efflux of atorvastatin lactone by P-gp from the enterocytes into lumen
   ATP [cytosol] + Atorvastatin-lactone [cytosol] + H2O [cytosol] ⇌ ADP [cytosol] + Atorvastatin-lactone [extracellular space] + H+ [cytosol] + Phosphate [cytosol]

231. Cerivastatin uptake by hepatocytes
   Cerivastatin [extracellular space] + Bicarbonate [cytosol] ⇌ Cerivastatin [cytosol] + Bicarbonate [extracellular space]

232. Cerivastatin uptake by hepatocytes by active transport
   ATP [cytosol] + Cerivastatin [extracellular space] + H2O [cytosol] ⇌ ADP [cytosol] + Cerivastatin [cytosol] + H+ [cytosol] + Phosphate [cytosol]

233. Efflux of cerivastatin by P-gp or BCRP from the enterocytes into lumen
   ATP [cytosol] + Cerivastatin [cytosol] + H2O [cytosol] ⇌ ADP [cytosol] + Cerivastatin [extracellular space] + H+ [cytosol] + Phosphate [cytosol]

234. Cerivastatin uptake by enterocytes
   Cerivastatin [extracellular space] ⇌ Cerivastatin [cytosol]

235. CRVSitr
   Cerivastatin [cytosol] ⇌ Cerivastatin [endoplasmic reticulum]

236. Uptake of fluvastatin by enterocytes
   Fluvastatin [extracellular space] + Bicarbonate [cytosol] ⇌ Fluvastatin [cytosol] + Bicarbonate [extracellular space]

237. FVSCOAhc
   ATP + CoA + Fluvastatin ⇌ AMP + Fluvastatin-CoA form + Diphosphate  (cytosol)

238. FVSCOAitx
   Fluvastatin-CoA form [cytosol] ⇌ Fluvastatin-CoA form [peroxisome/glyoxysome]

239. FVSitx
   Fluvastatin [cytosol] ⇌ Fluvastatin [peroxisome/glyoxysome]

240. Efflux of fluvastatin into bile for excretion into faeces
   ATP [cytosol] + Fluvastatin [cytosol] + H2O [cytosol] ⇌ ADP [cytosol] + Fluvastatin [extracellular space] + H+ [cytosol] + Phosphate [cytosol]

241. Efflux of fluvastatin from enterocytes into portal blood
   Fluvastatin [cytosol] ⇌ Fluvastatin [extracellular space]

242. Threo isomer formation of fluvastatin
   Fluvastatin ⇌ Threo-isomer of fluvastain  (cytosol)

243. Exit of threo-isomer of fluvastain into hepatic vein for excretion in urine
   Threo-isomer of fluvastain [cytosol] ⇌ Threo-isomer of fluvastain [extracellular space]

244. Uptake of pitavastatin by enterocytes
   Bicarbonate [cytosol] + Pitavastatin [extracellular space] ⇌ Bicarbonate [extracellular space] + Pitavastatin [cytosol]

245. Uptake of pravastatin by enterocytes
   Bicarbonate [cytosol] + Pravastatin [extracellular space] ⇌ Bicarbonate [extracellular space] + Pravastatin [cytosol]

246. Uptake of rosuvastatin by enterocytes
   Bicarbonate [cytosol] + Rosuvastatin [extracellular space] ⇌ Bicarbonate [extracellular space] + Rosuvastatin [cytosol]

247. Uptake of simvastatin by hepatocytes
   Bicarbonate [cytosol] + Simvastatin lactone form [extracellular space] ⇌ Bicarbonate [extracellular space] + Simvastatin lactone form [cytosol]

248. Uptake of torasemide into enterocytes via antiport
   Bicarbonate [cytosol] + Torasemide [extracellular space] ⇌ Bicarbonate [extracellular space] + Torasemide [cytosol]

249. Efflux of Torasemide into hepatic vein
   Chloride [extracellular space] + Torasemide [cytosol] ⇌ Chloride [cytosol] + Torasemide [extracellular space]

250. Uptake of Losartan-E3174 into hepatocytes
   Chloride [cytosol] + Losartan-E3174/ losartan-M6 [extracellular space] ⇌ Chloride [extracellular space] + Losartan-E3174/ losartan-M6 [cytosol]

251. Uptake of Losartan-N2-glucuronide / Losartan-M7 into hepatocytes
   Chloride [cytosol] + Losartan-N2-glucuronide / Losartan-M7 [extracellular space] ⇌ Chloride [extracellular space] + Losartan-N2-glucuronide / Losartan-M7 [cytosol]

252. Uptake of losartan via antiport into enterocytes
   Chloride [cytosol] + Losartan [extracellular space] ⇌ Chloride [extracellular space] + Losartan [cytosol]

253. Efflux of Torasemide-M1 into hepatic vein
   Chloride [extracellular space] + Torasemide-M1 [cytosol] ⇌ Chloride [cytosol] + Torasemide-M1 [extracellular space]

254. Efflux of Torasemide-M3 into hepatic vein
   Chloride [extracellular space] + Torasemide-M3 [cytosol] ⇌ Chloride [cytosol] + Torasemide-M3 [extracellular space]

255. Efflux of Torasemide-M5 into hepatic vein
   Chloride [extracellular space] + Torasemide-M5 [cytosol] ⇌ Chloride [cytosol] + Torasemide-M5 [extracellular space]

256. LSTNitr
   Losartan [cytosol] ⇌ Losartan [endoplasmic reticulum]

257. Oxidation of losartan to active metabolite EXP3174 (M6) in hepatocytes
   Losartan + O2 ⇌ H2O + H+ + Losartan-E3174/ losartan-M6  (endoplasmic reticulum)

258. LST4EXPitr
   Losartan-E3174/ losartan-M6 [endoplasmic reticulum] ⇌ Losartan-E3174/ losartan-M6 [cytosol]

259. Uptake of Losartan-E3174 into hepatocytes via diffusion
   Losartan-E3174/ losartan-M6 [extracellular space] ⇌ Losartan-E3174/ losartan-M6 [cytosol]

260. Glucuronidation of losartan-M6 to losartan-M4 in hepatocytes
   Losartan-E3174/ losartan-M6 + UDP-D-glucuronate ⇌ Losartan-M4 (glucuronide derivative) + UDP  (endoplasmic reticulum)

261. LSTNM4itr
   Losartan-M4 (glucuronide derivative) [cytosol] ⇌ Losartan-M4 (glucuronide derivative) [endoplasmic reticulum]

262. Formation of losartan-N1-glucuronide in hepatocytes
   Losartan + UDP-D-glucuronate ⇌ Losartan-N1-glucuronide + UDP  (endoplasmic reticulum)

263. LSTN1GLUCitr
   Losartan-N1-glucuronide [cytosol] ⇌ Losartan-N1-glucuronide [endoplasmic reticulum]

264. Oxidation of losartan to Losartan-M1 in hepatocytes
   H+ + Losartan + NADPH + O2 ⇌ H2O + Losartan-M1 + NADP+  (endoplasmic reticulum)

265. LSTNM1itr
   Losartan-M1 [cytosol] ⇌ Losartan-M1 [endoplasmic reticulum]

266. Oxidation of losartan to Losartan-M2 in hepatocytes
   H+ + Losartan + NADPH + O2 ⇌ H2O + Losartan-M2 + NADP+  (endoplasmic reticulum)

267. LSTNM2itr
   Losartan-M2 [cytosol] ⇌ Losartan-M2 [endoplasmic reticulum]

268. Oxidation of losartan to Losartan-M5 in hepatocytes
   H+ + Losartan + NADPH + O2 ⇌ H2O + Losartan-M5 + NADP+  (endoplasmic reticulum)

269. LSTNM5itr
   Losartan-M5 [cytosol] ⇌ Losartan-M5 [endoplasmic reticulum]

270. Glucuronidation of losartan to losartan-M7/Losartan-N2-glucuronide in hepatocytes
   Losartan + UDP-D-glucuronate ⇌ Losartan-N2-glucuronide / Losartan-M7 + UDP  (endoplasmic reticulum)

271. LSTNM7itr
   Losartan-N2-glucuronide / Losartan-M7 [endoplasmic reticulum] ⇌ Losartan-N2-glucuronide / Losartan-M7 [cytosol]

272. Uptake of Losartan-N2-glucuronide / Losartan-M7 into hepatocytes via diffusion
   Losartan-N2-glucuronide / Losartan-M7 [extracellular space] ⇌ Losartan-N2-glucuronide / Losartan-M7 [cytosol]

273. Uptake of losartan via diffusion into enterocytes
   Losartan [extracellular space] ⇌ Losartan [cytosol]

274. Efflux of losartan by P-gp from the enterocytes into lumen
   ATP [cytosol] + H2O [cytosol] + Losartan [cytosol] ⇌ ADP [cytosol] + H+ [cytosol] + Losartan [extracellular space] + Phosphate [cytosol]

275. Uptake of torasemide into hepatocytes via OAT1
   2-Oxoglutarate [cytosol] + Sodium [extracellular space] + Torasemide [extracellular space] ⇌ 2-Oxoglutarate [extracellular space] + Sodium [cytosol] + Torasemide [cytosol]

276. TMDitr
   Torasemide [cytosol] ⇌ Torasemide [endoplasmic reticulum]

277. Tolyl methylhydroxylation of torasemide in hepatocytes
   H+ + NADPH + O2 + Torasemide ⇌ H2O + NADP+ + Torasemide-M1  (endoplasmic reticulum)

278. TMDM1itr
   Torasemide-M1 [endoplasmic reticulum] ⇌ Torasemide-M1 [cytosol]

279. Oxidation of torasemide-M1 to M5 in hepatocytes
   O2 + Torasemide-M1 ⇌ H2O + H+ + Torasemide-M5  (endoplasmic reticulum)

280. TMDM5itr
   Torasemide-M5 [cytosol] ⇌ Torasemide-M5 [endoplasmic reticulum]

281. Hydroxylation of torasemide to torasemide-M3 in hepatocytes
   H+ + NADPH + O2 + Torasemide ⇌ H2O + NADP+ + Torasemide-M3  (endoplasmic reticulum)

282. TMDM3itr
   Torasemide-M3 [cytosol] ⇌ Torasemide-M3 [endoplasmic reticulum]

283. Uptake of torasemide into enterocytes via diffusion
   Torasemide [extracellular space] ⇌ Torasemide [cytosol]

284. Conversion of simvastatin pro-drug to active form
   H2O + Simvastatin lactone form ⇌ H+ + Simvastatin dihydroxy acid form  (cytosol)

285. Efflux of simvastatin dihydroxy acid form into bile
   ATP [cytosol] + H2O [cytosol] + Simvastatin dihydroxy acid form [cytosol] ⇌ ADP [cytosol] + H+ [cytosol] + Phosphate [cytosol] + Simvastatin dihydroxy acid form [extracellular space]

286. Efflux of simvastatin dihydroxy acid form into hepatic vein
   Simvastatin dihydroxy acid form [cytosol] ⇌ Simvastatin dihydroxy acid form [extracellular space]

287. Conversion of open acid form to lactone form of simvastatin
   ATP + Simvastatin dihydroxy acid form ⇌ AMP + Diphosphate + Simvastatin lactone form  (cytosol)

288. Efflux of simvastatin by P-gp from the enterocytes into lumen
   ATP [cytosol] + H2O [cytosol] + Simvastatin lactone form [cytosol] ⇌ ADP [cytosol] + H+ [cytosol] + Phosphate [cytosol] + Simvastatin lactone form [extracellular space]

289. Uptake of simvastatin by enterocytes
   Simvastatin lactone form [extracellular space] ⇌ Simvastatin lactone form [cytosol]

290. Efflux of rosuvastatin by BCRP from the enterocytes into lumen
   ATP [cytosol] + H2O [cytosol] + Rosuvastatin [cytosol] ⇌ ADP [cytosol] + H+ [cytosol] + Phosphate [cytosol] + Rosuvastatin [extracellular space]

291. Exit of rosuvastatin into hepatic vein
   Rosuvastatin [cytosol] ⇌ Rosuvastatin [extracellular space]

292. Conversion of lactone to open acid form of rosuvastatin
   2 H2O + Rosuvastatin-5S-lactone ⇌ 2 H+ + Rosuvastatin  (cytosol)

293. Pravastatin efflux into lumen for excretion into feces
   ATP [cytosol] + H2O [cytosol] + Pravastatin [cytosol] ⇌ ADP [cytosol] + H+ [cytosol] + Phosphate [cytosol] + Pravastatin [extracellular space]

294. Uptake of pravastatin by enterocytes via proton coupled mechanism
   H+ [extracellular space] + Pravastatin [extracellular space] ⇌ H+ [cytosol] + Pravastatin [cytosol]

295. PVSitr
   Pravastatin [cytosol] ⇌ Pravastatin [endoplasmic reticulum]

296. Conversion of pravastatin to 3-alpha-5-beta-dihydroxy pravastatin in entercoytes
   H+ + 2 NADPH + 2 O2 + Pravastatin ⇌ 3'-alpha,5'beta-dihydroxy-pravastatin / 3'-alpha5'beta6'beta-trihydroxy pravastatin + 2 H2O + 2 NADP+  (endoplasmic reticulum)

297. Oxidation of pravastatin to 3-hydroxy pravastatin in hepatocytes
   H+ + NADPH + O2 + Pravastatin ⇌ 3'-S-hydroxy-pravastatin + H2O + NADP+  (endoplasmic reticulum)

298. Glucuronidation of pravastatin in hepatocytes
   Pravastatin + UDP-D-glucuronate ⇌ H+ + Pravastatin glucuronide + UDP  (endoplasmic reticulum)

299. PVSGLUCitr
   Pravastatin glucuronide [endoplasmic reticulum] ⇌ Pravastatin glucuronide [cytosol]

300. Efflux of pravastatin glucuronide into bile
   ATP [cytosol] + H2O [cytosol] + Pravastatin glucuronide [cytosol] ⇌ ADP [cytosol] + H+ [cytosol] + Phosphate [cytosol] + Pravastatin glucuronide [extracellular space]

301. Exit of pravastatin glucuronide into hepatic vein
   Pravastatin glucuronide [cytosol] ⇌ Pravastatin glucuronide [extracellular space]

302. Formation of triol metabolite of pravastatin in hepatocytes
   2 H+ + 2 NADPH + 2 O2 + Pravastatin ⇌ Hydrogen peroxide + 2 NADP+ + Triol metabolite of pravastatin  (endoplasmic reticulum)

303. Oxidation of triol metabolite to 3-keto-5,6,-dihydroxy-pravastatin in hepatocytes
   H+ + NADPH + O2 + Triol metabolite of pravastatin ⇌ 3-keto-5,6,-dihydroxy-pravastatin + 2 H2O + NADP+  (endoplasmic reticulum)

304. 56DHPVSitr
   3-keto-5,6,-dihydroxy-pravastatin [endoplasmic reticulum] ⇌ 3-keto-5,6,-dihydroxy-pravastatin [cytosol]

305. Efflux of 3-keto-5,6,-dihydroxy-pravastatin into bile
   3-keto-5,6,-dihydroxy-pravastatin [cytosol] + ATP [cytosol] + H2O [cytosol] ⇌ 3-keto-5,6,-dihydroxy-pravastatin [extracellular space] + ADP [cytosol] + H+ [cytosol] + Phosphate [cytosol]

306. Exit of 3-keto-5,6,-dihydroxy-pravastatin into hepatic vein
   3-keto-5,6,-dihydroxy-pravastatin [cytosol] ⇌ 3-keto-5,6,-dihydroxy-pravastatin [extracellular space]

307. TRIPVSitr
   Triol metabolite of pravastatin [endoplasmic reticulum] ⇌ Triol metabolite of pravastatin [cytosol]

308. Efflux of triol metabolite of pravastatin into bile
   ATP [cytosol] + H2O [cytosol] + Triol metabolite of pravastatin [cytosol] ⇌ ADP [cytosol] + H+ [cytosol] + Phosphate [cytosol] + Triol metabolite of pravastatin [extracellular space]

309. Exit of triol metabolite of pravastatin into hepatic vein
   Triol metabolite of pravastatin [cytosol] ⇌ Triol metabolite of pravastatin [extracellular space]

310. Pravastatin exit into portal blood
   Pravastatin [cytosol] ⇌ Pravastatin [extracellular space]

311. Efflux of pitavastatin by BCRP from the enterocytes into lumen
   ATP [cytosol] + H2O [cytosol] + Pitavastatin [cytosol] ⇌ ADP [cytosol] + H+ [cytosol] + Phosphate [cytosol] + Pitavastatin [extracellular space]

312. Efflux of pitavastatin from enterocytes into portal blood
   Pitavastatin [cytosol] ⇌ Pitavastatin [extracellular space]

313. CRVSM22itr
   Cerivastatin-M22 [endoplasmic reticulum] ⇌ Cerivastatin-M22 [cytosol]

314. GLC3MEACPitr
   Glucuronide-conjugate of 3-methoxy-acetaminophen [cytosol] ⇌ Glucuronide-conjugate of 3-methoxy-acetaminophen [endoplasmic reticulum]

315. Exit of des-isoproylpropionic-acid-fluvastatin into hepatic vein
   Des-isoproylpropionic-acid-fluvastatin [cytosol] ⇌ Des-isoproylpropionic-acid-fluvastatin [extracellular space]

316. DEOXFVSitx
   Deoxy-fluvastatin-dinor [cytosol] ⇌ Deoxy-fluvastatin-dinor [peroxisome/glyoxysome]

317. Beta oxidation of 3-S-hydroxy-pravastatin-CoA to tatranor-CoA derivative in hepatocytes, mitochondria
   3'-S-hydroxy-pravastatin-CoA + 2 CoA + 2 FAD + 2 H2O + 2 NAD+ ⇌ 3'-S-hydroxy-pravastatin-tetranor-CoA + 2 Acetyl-CoA + 2 FADH2 + 2 H+ + 2 NADH + O2  (mitochondria)

318. 3OHACMPitr
   3-hydroxy-acetaminophen [cytosol] ⇌ 3-hydroxy-acetaminophen [endoplasmic reticulum]

319. Oxidation of acetaminophen to 3-OH-acetaminophen in hepatocytes
   Acetaminophen/paracetamol + H+ + NADPH + O2 ⇌ 3-hydroxy-acetaminophen + H2O + NADP+  (endoplasmic reticulum)

320. Efflux of 3-OH-acetaminophen into hepatic vein
   3-hydroxy-acetaminophen [cytosol] + ATP [cytosol] + H2O [cytosol] ⇌ 3-hydroxy-acetaminophen [extracellular space] + ADP [cytosol] + H+ [cytosol] + Phosphate [cytosol]

321. Oxidation of 3-alpha-iso-pravastatin to 5,6-epoxy-3-alpha-iso-pravastatin in hepatocytes
   3-alpha-iso-pravastatin + H+ + NADPH + O2 ⇌ 5,6-epoxy-3-alpha-iso-pravastatin + H2O + NADP+  (endoplasmic reticulum)

322. 56EPPVSitr
   5,6-epoxy-3-alpha-iso-pravastatin [endoplasmic reticulum] ⇌ 5,6-epoxy-3-alpha-iso-pravastatin [cytosol]

323. Efflux of 5,6-epoxy-3-alpha-iso-pravastatin into bile
   5,6-epoxy-3-alpha-iso-pravastatin [cytosol] + ATP [cytosol] + H2O [cytosol] ⇌ 5,6-epoxy-3-alpha-iso-pravastatin [extracellular space] + ADP [cytosol] + H+ [cytosol] + Phosphate [cytosol]

324. Exit of 5,6-epoxy-3-alpha-iso-pravastatin into hepatic vein
   5,6-epoxy-3-alpha-iso-pravastatin [cytosol] ⇌ 5,6-epoxy-3-alpha-iso-pravastatin [extracellular space]

325. Exit of 5-hydroxy-fluvastatin-glucuronide into hepatic vein for excretion in urine
   5-hydroxy-fluvastatin-glucuronide [cytosol] ⇌ 5-hydroxy-fluvastatin-glucuronide [extracellular space]

326. Conversion of 6-beta-carboxy simvastatin lactone to acid form
   6'-beta-carboxy-simvastatin-lactone form + H2O ⇌ 6'-beta-carboxy-simvastatin-acid form + H+  (cytosol)

327. Efflux of 6-beta-carboxy-simvastatin-acid form into bile
   6'-beta-carboxy-simvastatin-acid form [cytosol] + ATP [cytosol] + H2O [cytosol] ⇌ 6'-beta-carboxy-simvastatin-acid form [extracellular space] + ADP [cytosol] + H+ [cytosol] + Phosphate [cytosol]

328. Uptake of 6-beta-hydroxy-lovastatin by hepatocytes
   6'-beta-hydroxy-lovastatin lactone form [extracellular space] ⇌ 6'-beta-hydroxy-lovastatin lactone form [cytosol]

329. Conversion of lactone form of 6-beta-hydroxy-lovastatin to acid form
   6'-beta-hydroxy-lovastatin lactone form + H2O ⇌ 6'-beta-hydroxy-lovastatin-acid form + H+  (cytosol)

330. 6HLVSTACIDitr
   6'-beta-hydroxy-lovastatin-acid form [endoplasmic reticulum] ⇌ 6'-beta-hydroxy-lovastatin-acid form [cytosol]

331. Acid catalyzed rearrangement of 6-beta-hydroxy-lovastatin-acid form
   6'-beta-hydroxy-lovastatin-acid form ⇌ 3'-hydroxy-iso-delta-4',5'-hydroxy acid form of lovastatin  (cytosol)

332. Release of 3-hydroxy-iso-delta-4,5-hydroxy acid form of lovastatin into bile
   ATP [cytosol] + H2O [cytosol] + 3'-hydroxy-iso-delta-4',5'-hydroxy acid form of lovastatin [cytosol] ⇌ ADP [cytosol] + H+ [cytosol] + 3'-hydroxy-iso-delta-4',5'-hydroxy acid form of lovastatin [extracellular space] + Phosphate [cytosol]

333. 6HLVSTitr
   6'-beta-hydroxy-lovastatin lactone form [endoplasmic reticulum] ⇌ 6'-beta-hydroxy-lovastatin lactone form [cytosol]

334. Conversion of 6-beta-hydroxy-methyl simvastatin lactone to acid form
   6'-beta-hydroxy-methyl-simvastatin-lactone form + H2O ⇌ 6'-beta-hydroxy-methyl-simvastatin-acid form + H+  (cytosol)

335. Efflux of 6-beta-hydroxy-methyl-simvastatin-acid into bile
   6'-beta-hydroxy-methyl-simvastatin-acid form [cytosol] + ATP [cytosol] + H2O [cytosol] ⇌ 6'-beta-hydroxy-methyl-simvastatin-acid form [extracellular space] + ADP [cytosol] + H+ [cytosol] + Phosphate [cytosol]

336. Uptake of 6-exomethylene-lovastatin by hepatocytes
   6'-exomethylene-lovastatin lactone form [extracellular space] ⇌ 6'-exomethylene-lovastatin lactone form [cytosol]

337. Conversion of lactone form of 6-exomethylene-lovastatin to acid form
   6'-exomethylene-lovastatin lactone form + H2O ⇌ 6'-exomethylene-lovastatin-acid form + H+  (cytosol)

338. 6MELVACIDitr
   6'-exomethylene-lovastatin-acid form [endoplasmic reticulum] ⇌ 6'-exomethylene-lovastatin-acid form [cytosol]

339. Release of 6-exomethylene-lovastatin-acid form into bile
   6'-exomethylene-lovastatin-acid form [cytosol] + ATP [cytosol] + H2O [cytosol] ⇌ 6'-exomethylene-lovastatin-acid form [extracellular space] + ADP [cytosol] + H+ [cytosol] + Phosphate [cytosol]

340. 6MELVSTitr
   6'-exomethylene-lovastatin lactone form [endoplasmic reticulum] ⇌ 6'-exomethylene-lovastatin lactone form [cytosol]

341. Exit of 6-hydroxy-fluvastatin-glucuronide into hepatic vein for excretion in urine
   6-hydroxy-fluvastatin-glucuronide [cytosol] ⇌ 6-hydroxy-fluvastatin-glucuronide [extracellular space]

342. Efflux of 6-hydroxy-fluvastatin into bile for excretion into faeces
   6-hydroxy-fluvastatin [cytosol] + ATP [cytosol] + H2O [cytosol] ⇌ 6-hydroxy-fluvastatin [extracellular space] + ADP [cytosol] + H+ [cytosol] + Phosphate [cytosol]

343. Oxidation of 3-alpha-iso-pravastatin to 7-hydroxy-3-alpha-iso-pravastatin in hepatocytes
   3-alpha-iso-pravastatin + H+ + NADPH + O2 ⇌ 7-hydroxy-3-alpha-iso-pravastatin + H2O + NADP+  (endoplasmic reticulum)

344. 7HPVSitr
   7-hydroxy-3-alpha-iso-pravastatin [endoplasmic reticulum] ⇌ 7-hydroxy-3-alpha-iso-pravastatin [cytosol]

345. Efflux of 7-hydroxy-3-alpha-iso-pravastatin into bile
   7-hydroxy-3-alpha-iso-pravastatin [cytosol] + ATP [cytosol] + H2O [cytosol] ⇌ 7-hydroxy-3-alpha-iso-pravastatin [extracellular space] + ADP [cytosol] + H+ [cytosol] + Phosphate [cytosol]

346. Exit of 7-hydroxy-3-alpha-iso-pravastatin into hepatic vein
   7-hydroxy-3-alpha-iso-pravastatin [cytosol] ⇌ 7-hydroxy-3-alpha-iso-pravastatin [extracellular space]

347. Uptake of allopurinol by the enterocytes
   Allopurinol [extracellular space] + Sodium [extracellular space] ⇌ Allopurinol [cytosol] + Sodium [cytosol]

348. Uptake of allopurinol by the enterocytes
   Allopurinol [extracellular space] + H+ [extracellular space] ⇌ Allopurinol [cytosol] + H+ [cytosol]

349. Oxidation of allopurinol to oxypurinol in hepatocytes
   Allopurinol + H2O + O2 ⇌ Hydrogen peroxide + Oxypurinol  (cytosol)

350. Conjugation of oxypurinol to oxypurinol-1-riboside
   Oxypurinol + Udp-ribose ⇌ H+ + Oxypurinol-1-riboside + UDP  (cytosol)

351. Release of oxypurinol-1-riboside into hepatic vein
   Oxypurinol-1-riboside [cytosol] ⇌ Oxypurinol-1-riboside [extracellular space]

352. Conjugation of oxypurinol to oxypurinol-7-riboside
   Oxypurinol + Udp-ribose ⇌ H+ + Oxypurinol-7-riboside + UDP  (cytosol)

353. Release of oxypurinol-7-riboside into hepatic vein
   Oxypurinol-7-riboside [cytosol] ⇌ Oxypurinol-7-riboside [extracellular space]

354. Release of oxypurinol into portal blood
   H+ [cytosol] + Oxypurinol [cytosol] ⇌ H+ [extracellular space] + Oxypurinol [extracellular space]

355. Uptake of oxypurinol by hepatocytes
   Oxypurinol [extracellular space] ⇌ Oxypurinol [cytosol]

356. Uptake of allopurinol by the hepatocytes
   Allopurinol [extracellular space] ⇌ Allopurinol [cytosol]

357. AM1ACCSitr
   AM1Ac (cyclosporine) [cytosol] ⇌ AM1Ac (cyclosporine) [endoplasmic reticulum]

358. Oxidation of AM1c to AM1Ac in hepatocytes (alternative mechanism)
   AM1c (cyclosporine) + O2 ⇌ AM1Ac (cyclosporine) + H2O + H+  (endoplasmic reticulum)

359. Efflux of AM1Ac-cyclosporine into hepatic vein
   AM1Ac (cyclosporine) [cytosol] ⇌ AM1Ac (cyclosporine) [extracellular space]

360. AM1CGLCitr
   AM1c-glucuronide (cyclosporine) [cytosol] ⇌ AM1c-glucuronide (cyclosporine) [endoplasmic reticulum]

361. Glucuronidation of AM1c in hepatocytes
   AM1c (cyclosporine) + UDP-D-glucuronate ⇌ AM1c-glucuronide (cyclosporine) + H+ + UDP  (endoplasmic reticulum)

362. Efflux of AM1c-glucuronide into bile
   AM1c-glucuronide (cyclosporine) [cytosol] + ATP [cytosol] + H2O [cytosol] ⇌ ADP [cytosol] + AM1c-glucuronide (cyclosporine) [extracellular space] + H+ [cytosol] + Phosphate [cytosol]

363. Release of S-carboxy ibuprofen glucuronide into hepatic vein
   S-carboxy ibuprofen glucuronide [cytosol] ⇌ S-carboxy ibuprofen glucuronide [extracellular space]

364. CARIBUPGLU Sitr
   S-carboxy ibuprofen glucuronide [cytosol] ⇌ S-carboxy ibuprofen glucuronide [endoplasmic reticulum]

365. Glucuronidation of S-carboxy ibuprofen
   S-carboxy ibuprofen + UDP-D-glucuronate ⇌ S-carboxy ibuprofen glucuronide + UDP  (endoplasmic reticulum)

366. Exit of deoxy-fluvastatin-dinor into hepatic vein for excretion in urine
   Deoxy-fluvastatin-dinor [cytosol] ⇌ Deoxy-fluvastatin-dinor [extracellular space]

367. Efflux of N-desisopropyl-fluvastatin into bile for excretion into faeces
   ATP [cytosol] + N-desisopropyl-fluvastatin [cytosol] + H2O [cytosol] ⇌ ADP [cytosol] + N-desisopropyl-fluvastatin [extracellular space] + H+ [cytosol] + Phosphate [cytosol]

368. Efflux of 31-O-Desmethyl,19-Hydroxy,37, 39-Epoxy-tacrolimus into bile
   ATP [cytosol] + 31-O-Desmethyl,19-Hydroxy,37, 39-Epoxy-tacrolimus [cytosol] + H2O [cytosol] ⇌ ADP [cytosol] + 31-O-Desmethyl,19-Hydroxy,37, 39-Epoxy-tacrolimus [extracellular space] + H+ [cytosol] + Phosphate [cytosol]

Subsystem: Drug metabolism